A KEGG organism pathway
Organism: Cryobacterium arcticum (Prokaryotes > Bacteria > Actinomycetota > Cryobacterium) (part 7 of 7)
Projected from a reference pathway through KEGG orthologs, so not all of it need apply to this organism.

Further reactions
* L-Glutamate 5-semialdehyde <=> L-Glutamate. L-Glutamate 5-semialdehyde + NAD+ + H2O <=> L-Glutamate + NADH + H+ (R00245, EC 1.2.1.88). Catalysed by RHH-type transcriptional regulator, proline utilization regulon repressor / proline dehydrogenase / delta 1-pyrroline-5-carboxylate dehydrogenase: PA27867_0150, PA27867_0247.
* D-Galactose <=> D-Tagatose (R13545, EC 5.3.1.4). Catalysed by L-arabinose isomerase: PA27867_0348, PA27867_3075.
* UDP-L-arabinose <=> UDP-L-arabinofuranose (R09009, EC 5.4.99.9). Catalysed by UDP-galactopyranose mutase: PA27867_0635.
* Arabinan <=> L-Arabinose. Arabinan + H2O <=> Arabinan + L-Arabinose (R01762, EC 3.2.1.55). Catalysed by alpha-L-arabinofuranosidase: PA27867_0440, PA27867_3071.
* Raffinose <=> Sucrose. Raffinose + H2O <=> D-Galactose + Sucrose (R01103, EC 3.2.1.22). Catalysed by alpha-galactosidase: PA27867_2680, PA27867_3367, PA27867_3385.
* Raffinose <=> Melibiose. Raffinose + H2O <=> Melibiose + D-Fructose (R02410, EC 3.2.1.26). Catalysed by beta-fructofuranosidase: PA27867_3216, PA27867_3689.
* Melibiose <=> D-Glucose. Melibiose + H2O <=> D-Galactose + D-Glucose (R01101, EC 3.2.1.22). Catalysed by alpha-galactosidase: PA27867_2680, PA27867_3367, PA27867_3385.
* Stachyose <=> D-Gal alpha 1->6D-Gal alpha 1->6D-Glucose. Stachyose + H2O <=> D-Gal alpha 1->6D-Gal alpha 1->6D-Glucose + D-Fructose (R03635, EC 3.2.1.26). Catalysed by beta-fructofuranosidase: PA27867_3216, PA27867_3689.
* D-Gal alpha 1->6D-Gal alpha 1->6D-Glucose <=> D-Galactose. D-Gal alpha 1->6D-Gal alpha 1->6D-Glucose + H2O <=> D-Galactose + Melibiose (R05549, EC 3.2.1.22). Catalysed by alpha-galactosidase: PA27867_2680, PA27867_3367, PA27867_3385.
* Raffinose <=> Stachyose. Stachyose + H2O <=> Raffinose + D-Galactose (R03634, EC 3.2.1.22). Catalysed by alpha-galactosidase: PA27867_2680, PA27867_3367, PA27867_3385.
* sn-Glycerol 3-phosphate <=> Glycerol. sn-Glycerol 3-phosphate + H2O <=> Glycerol + Orthophosphate (R00841, EC 3.1.3.21). Catalysed by glycerol-1-phosphatase: PA27867_1193.
* sn-Glycerol 3-phosphate <=> Glycerone phosphate. sn-Glycerol 3-phosphate + NAD+ <=> Glycerone phosphate + NADH + H+ (R00842, EC 1.1.1.94). Catalysed by glycerol-3-phosphate dehydrogenase (NAD(P)+): PA27867_2139.
* sn-Glycerol 3-phosphate <=> Glycerone phosphate. sn-Glycerol 3-phosphate + NADP+ <=> Glycerone phosphate + NADPH + H+ (R00844, EC 1.1.1.94). Catalysed by glycerol-3-phosphate dehydrogenase (NAD(P)+): PA27867_2139.
* sn-Glycerol 3-phosphate <=> Glycerol. ATP + Glycerol <=> ADP + sn-Glycerol 3-phosphate (R00847, EC 2.7.1.30). Catalysed by glycerol kinase: PA27867_0580, PA27867_1726.
* sn-Glycerol 3-phosphate <=> Glycerone phosphate. sn-Glycerol 3-phosphate + FAD <=> Glycerone phosphate + FADH2 (R00848, EC 1.1.5.3). Catalysed by glycerol-3-phosphate dehydrogenase: PA27867_0578, PA27867_2896.
* N-Acetyl-D-glucosamine 6-phosphate <=> D-Glucosamine 6-phosphate. N-Acetyl-D-glucosamine 6-phosphate + H2O <=> D-Glucosamine 6-phosphate + Acetate (R02059, EC 3.5.1.25). Catalysed by N-acetylglucosamine-6-phosphate deacetylase: PA27867_3092, PA27867_3117.
* N-Acetyl-D-glucosamine 6-phosphate <=> N-Acetyl-D-mannosamine 6-phosphate (R02087, EC 5.1.3.9). Catalysed by N-acylglucosamine-6-phosphate 2-epimerase: PA27867_3114.
* 1-Aminocyclopropane-1-carboxylate <=> 2-Oxobutanoate. 1-Aminocyclopropane-1-carboxylate + H2O <=> 2-Oxobutanoate + Ammonia (R00997, EC 3.5.99.7). Catalysed by 1-aminocyclopropane-1-carboxylate deaminase: PA27867_1973.
* Lactosylceramide <=> Globotriaosylceramide. H2O + Globotriaosylceramide <=> D-Galactose + Lactosylceramide (R05961, EC 3.2.1.22). Catalysed by alpha-galactosidase: PA27867_2680, PA27867_3367, PA27867_3385.
* 5-Dehydro-4-deoxy-D-glucuronate <=> (4S)-4,6-Dihydroxy-2,5-dioxohexanoate (R04383, EC 5.3.1.17). Catalysed by 4-deoxy-L-threo-5-hexosulose-uronate ketol-isomerase: PA27867_1388.
* CDP-diacylglycerol <=> Phosphatidylglycerophosphate. CDP-diacylglycerol + sn-Glycerol 3-phosphate <=> CMP + Phosphatidylglycerophosphate (R01801, EC 2.7.8.5). Catalysed by CDP-diacylglycerol---glycerol-3-phosphate 3-phosphatidyltransferase: PA27867_1145.
* CDP-diacylglycerol + Phosphatidylglycerol <=> Cardiolipin. Phosphatidylglycerol + CDP-diacylglycerol <=> Cardiolipin + CMP (R02030, EC 2.7.8.41). Catalysed by cardiolipin synthase (CMP-forming): PA27867_1557.
* Cardiolipin <=> Phosphatidylglycerol. 2 Phosphatidylglycerol <=> Cardiolipin + Glycerol (R07390, EC 2.7.8.-). Catalysed by cardiolipin synthase A/B: PA27867_2482, PA27867_3135.
* D-Glucose 6-phosphate <=> D-Glucose. ATP + D-Glucose <=> ADP + D-Glucose 6-phosphate (R00299, EC 2.7.1.2). Catalysed by glucokinase: PA27867_1566, PA27867_3113, PA27867_3425.
* D-Glucose 6-phosphate <=> D-Fructose 6-phosphate (R00771, EC 5.3.1.9). Catalysed by glucose-6-phosphate isomerase: PA27867_1325, PA27867_1803.
* Cys-Gly <=> Glycine + L-Cysteine. Cys-Gly + H2O <=> L-Cysteine + Glycine (R00899, EC 3.4.11.2). Catalysed by aminopeptidase N: PA27867_1991.
* R-S-Cysteinylglycine <=> S-Substituted L-cysteine. R-S-Cysteinylglycine + H2O <=> S-Substituted L-cysteine + Glycine (R04951, EC 3.4.11.2). Catalysed by aminopeptidase N: PA27867_1991.
* Glutathione disulfide <=> Glutathione. 2 Glutathione + NADP+ <=> Glutathione disulfide + NADPH + H+ (R00115, EC 1.8.1.7). Catalysed by glutathione reductase (NADPH): PA27867_3988.
* Glutathione disulfide <=> Glutathione. Hydrogen peroxide + 2 Glutathione <=> Glutathione disulfide + 2 H2O (R00274, EC 1.11.1.9). Catalysed by glutathione peroxidase: PA27867_1126, PA27867_3067, PA27867_3487.
* L-Fucose <=> L-Fucono-1,5-lactone. L-Fucose + NAD+ <=> L-Fucono-1,5-lactone + NADH + H+ (R08926, EC 1.1.1.122). Catalysed by D-threo-aldose 1-dehydrogenase: PA27867_0072, PA27867_1241.
* Peptide <=> L-Proline. Peptide + H2O <=> L-Proline + Peptide (R00135, EC 3.4.11.5). Catalysed by proline iminopeptidase: PA27867_3181.
* 4-Hydroxy-2-oxoglutarate <=> Glyoxylate. 4-Hydroxy-2-oxoglutarate <=> Pyruvate + Glyoxylate (R00470, EC 4.1.3.42). Catalysed by 2-dehydro-3-deoxyphosphogluconate aldolase / (4S)-4-hydroxy-2-oxoglutarate aldolase: PA27867_3079.
* L-Asparagine <=> L-Aspartate. ATP + L-Aspartate + L-Glutamine + H2O <=> AMP + Diphosphate + L-Asparagine + L-Glutamate (R00578, EC 6.3.5.4). Catalysed by asparagine synthase (glutamine-hydrolysing): PA27867_3160.
* ITP <=> IMP. ITP + H2O <=> IMP + Diphosphate (R00720, EC 3.6.1.66). Catalysed by XTP/dITP diphosphohydrolase: PA27867_0940.
* ITP <=> IDP. ATP + IDP <=> ADP + ITP (R00722, EC 2.7.4.6). Catalysed by nucleoside-diphosphate kinase: PA27867_1955.
* Ethanol <=> Acetaldehyde. Ethanol + NADP+ <=> Acetaldehyde + NADPH + H+ (R00746, EC 1.1.1.2). Catalysed by alcohol dehydrogenase (NADP+): PA27867_3103.
* Ethanol <=> Acetaldehyde. Ethanol + NAD+ <=> Acetaldehyde + NADH + H+ (R00754, EC 1.1.1.1). Catalysed by acetaldehyde dehydrogenase / alcohol dehydrogenase: PA27867_0904; alcohol dehydrogenase, propanol-preferring: PA27867_0117, PA27867_3424.
* D-Sorbitol <=> D-Fructose. D-Sorbitol + NAD+ <=> D-Fructose + NADH + H+ (R00875, EC 1.1.1.14). Catalysed by L-iditol 2-dehydrogenase: PA27867_3982.
* Dolichyl phosphate D-mannose <=> GDP-mannose + Dolichyl phosphate. GDP-mannose + Dolichyl phosphate <=> GDP + Dolichyl phosphate D-mannose (R01009, EC 2.4.1.83). Catalysed by dolichol-phosphate mannosyltransferase: PA27867_0910, PA27867_2972, PA27867_3865.
* D-Ribose <=> D-Ribose 5-phosphate. ATP + D-Ribose <=> ADP + D-Ribose 5-phosphate (R01051, EC 2.7.1.15). Catalysed by ribokinase: PA27867_3209, PA27867_3332.
* Butanal <=> Butanoyl-CoA. Butanal + CoA + NAD+ <=> Butanoyl-CoA + NADH + H+ (R01172, EC 1.2.1.10). Catalysed by acetaldehyde dehydrogenase / alcohol dehydrogenase: PA27867_0904.
* O-Acetyl-L-homoserine <=> L-Homocysteine. O-Acetyl-L-homoserine + Hydrogen sulfide <=> L-Homocysteine + Acetate (R01287, EC 2.5.1.49). Catalysed by O-acetylhomoserine (thiol)-lyase: PA27867_0715, PA27867_2210, PA27867_2404.
* 1,4-beta-D-Xylan <=> D-Xylose. D-Xylose + 1,4-beta-D-Xylan <=> 1,4-beta-D-Xylan + H2O (R01433, EC 3.2.1.37). Catalysed by xylan 1,4-beta-xylosidase: PA27867_0549.
* D-Xylose <=> D-Xylulose (R01432, EC 5.3.1.5). Catalysed by xylose isomerase: PA27867_0395.
* D-Xylose <=> Xylitol. Xylitol + Oxygen <=> D-Xylose + Hydrogen peroxide (R07152, EC 1.1.3.41). Catalysed by alditol oxidase: PA27867_0885.
* Deoxycytidine <=> dCMP. dCMP + H2O <=> Deoxycytidine + Orthophosphate (R01664, EC 3.1.3.5). Catalysed by 5'-nucleotidase: PA27867_3259.
* Pyridoxal <=> Pyridoxamine. Pyridoxamine + H2O + Oxygen <=> Pyridoxal + Ammonia + Hydrogen peroxide (R01710, EC 1.4.3.5). Catalysed by pyridoxamine 5'-phosphate oxidase: PA27867_3091.
* Pyridoxal <=> Pyridoxine. Pyridoxine + Oxygen <=> Pyridoxal + Hydrogen peroxide (R01711, EC 1.4.3.5). Catalysed by pyridoxamine 5'-phosphate oxidase: PA27867_3091.
* 2-Keto-D-gluconic acid <=> D-Gluconic acid. D-Gluconic acid + FAD <=> 2-Keto-D-gluconic acid + FADH2 (R01741, EC 1.1.99.3). Catalysed by gluconate 2-dehydrogenase gamma chain: PA27867_1243.
* O-Acetyl-L-homoserine <=> L-Homoserine. Acetyl-CoA + L-Homoserine <=> CoA + O-Acetyl-L-homoserine (R01776, EC 2.3.1.31). Catalysed by homoserine O-acetyltransferase/O-succinyltransferase: PA27867_0714.
* O-Acetyl-L-homoserine <=> L-Homocysteine. O-Acetyl-L-homoserine + Thiosulfate + Thioredoxin + H+ <=> L-Homocysteine + Sulfite + Thioredoxin disulfide + Acetate (R02026). Catalysed by cystathionine gamma-synthase: PA27867_0340; O-acetylhomoserine (thiol)-lyase: PA27867_0715, PA27867_2210, PA27867_2404.
* Mannitol <=> D-Mannitol 1-phosphate. D-Mannitol 1-phosphate + H2O <=> Mannitol + Orthophosphate (R02167, EC 3.1.3.22). Catalysed by mannitol-1-/sugar-/sorbitol-6-phosphatase: PA27867_2459.
* D-Mannitol 1-phosphate <=> D-Fructose 6-phosphate. D-Mannitol 1-phosphate + NAD+ <=> D-Fructose 6-phosphate + NADH + H+ (R00758, EC 1.1.1.17). Catalysed by mannitol-1-phosphate 5-dehydrogenase: PA27867_2931.
* Nicotinamide-beta-riboside <=> Nicotinamide. Nicotinamide-beta-riboside + Orthophosphate <=> Nicotinamide + alpha-D-Ribose 1-phosphate (R02294, EC 2.4.2.1). Catalysed by purine-nucleoside phosphorylase: PA27867_0604.
* Nicotinamide-beta-riboside <=> Nicotinamide D-ribonucleotide. Nicotinamide D-ribonucleotide + H2O <=> Nicotinamide-beta-riboside + Orthophosphate (R02323, EC 3.1.3.5). Catalysed by 5'-nucleotidase: PA27867_3259.
* Nicotinamide D-ribonucleotide <=> NAD+. NAD+ + H2O <=> AMP + Nicotinamide D-ribonucleotide (R00103, EC 3.6.1.22). Catalysed by NAD+ diphosphatase: PA27867_1051.
* Nicotinamide D-ribonucleotide <=> NAD+. ATP + Nicotinamide D-ribonucleotide <=> Diphosphate + NAD+ (R00137, EC 2.7.7.18). Catalysed by nicotinate-nucleotide adenylyltransferase: PA27867_1942.
* Nicotinamide D-ribonucleotide <=> Nicotinate D-ribonucleotide. Nicotinamide D-ribonucleotide + H2O <=> Nicotinate D-ribonucleotide + Ammonia (R02322, EC 3.5.1.42). Catalysed by nicotinamide-nucleotide amidase: PA27867_0435.
* L-Rhamnose <=> L-Rhamnulose (R02437, EC 5.3.1.14). Catalysed by L-rhamnose isomerase / sugar isomerase: PA27867_0168.
* L-Rhamnulose <=> L-Rhamnulose 1-phosphate. ATP + L-Rhamnulose <=> ADP + L-Rhamnulose 1-phosphate (R03014, EC 2.7.1.5). Catalysed by rhamnulokinase: PA27867_0166.
* Deoxycytidine <=> Deoxyuridine. Deoxycytidine + H2O <=> Deoxyuridine + Ammonia (R02485, EC 3.5.4.5). Catalysed by cytidine deaminase: PA27867_0597.
* Deoxyuridine <=> dUMP. ATP + Deoxyuridine <=> ADP + dUMP (R02099, EC 2.7.1.21). Catalysed by thymidine kinase: PA27867_0474.
* Deoxyuridine <=> dUMP. dUMP + H2O <=> Deoxyuridine + Orthophosphate (R02102, EC 3.1.3.5). Catalysed by 5'-nucleotidase: PA27867_3259.
* Deoxyuridine <=> Uracil. Deoxyuridine + Orthophosphate <=> Uracil + 2-Deoxy-D-ribose 1-phosphate (R02484, EC 2.4.2.3, 2.4.2.4, 2.4.2.1). Catalysed by uridine phosphorylase: PA27867_0145; thymidine phosphorylase: PA27867_0598; purine-nucleoside phosphorylase: PA27867_0604.
* 2-Keto-D-gluconic acid <=> 6-Phospho-2-dehydro-D-gluconate. ATP + 2-Keto-D-gluconic acid <=> ADP + 6-Phospho-2-dehydro-D-gluconate (R02658, EC 2.7.1.13). Catalysed by dehydrogluconokinase: PA27867_3363.
* Mannitol <=> D-Mannitol 1-phosphate. Protein N(pi)-phospho-L-histidine + Mannitol <=> Protein histidine + D-Mannitol 1-phosphate (R02704, EC 2.7.1.197). Catalysed by mannitol PTS system EIIA component: PA27867_2932; mannitol PTS system EIICBA or EIICB component: PA27867_2933.
* beta-D-Fructose 6-phosphate <=> alpha-D-Glucose 6-phosphate. alpha-D-Glucose 6-phosphate <=> beta-D-Fructose 6-phosphate (R02740, EC 5.3.1.9). Catalysed by glucose-6-phosphate isomerase: PA27867_1325, PA27867_1803.
* 2-Deoxy-D-ribose 5-phosphate <=> D-Glyceraldehyde 3-phosphate. 2-Deoxy-D-ribose 5-phosphate <=> D-Glyceraldehyde 3-phosphate + Acetaldehyde (R01066, EC 4.1.2.4). Catalysed by deoxyribose-phosphate aldolase: PA27867_1552, PA27867_2593.
* 2-Deoxy-D-ribose 5-phosphate <=> Deoxyribose. 2-Deoxy-D-ribose 5-phosphate + ADP <=> Deoxyribose + ATP (R02750, EC 2.7.1.15). Catalysed by ribokinase: PA27867_3209, PA27867_3332.
* 3-Oxoacyl-[acyl-carrier protein] <=> (3R)-3-Hydroxyacyl-[acyl-carrier protein]. (3R)-3-Hydroxyacyl-[acyl-carrier protein] + NADP+ <=> 3-Oxoacyl-[acyl-carrier protein] + NADPH + H+ (R02767, EC 1.1.1.100). Catalysed by 3-oxoacyl-[acyl-carrier protein] reductase: PA27867_1788, PA27867_3106, PA27867_3441.
* UDP-N-acetylmuramoyl-L-alanine <=> UDP-N-acetylmuramoyl-L-alanyl-D-glutamate. ATP + UDP-N-acetylmuramoyl-L-alanine + D-Glutamate <=> ADP + Orthophosphate + UDP-N-acetylmuramoyl-L-alanyl-D-glutamate (R02783, EC 6.3.2.9). Catalysed by UDP-N-acetylmuramoylalanine--D-glutamate ligase: PA27867_1581.
* UDP-N-acetylmuramoyl-L-alanyl-gamma-D-glutamyl-L-lysine <=> UDPMurNAc(oyl-L-Ala-D-gamma-Glu-L-Lys-D-Ala-D-Ala). ATP + UDP-N-acetylmuramoyl-L-alanyl-gamma-D-glutamyl-L-lysine + D-Alanyl-D-alanine <=> ADP + Orthophosphate + UDPMurNAc(oyl-L-Ala-D-gamma-Glu-L-Lys-D-Ala-D-Ala) (R04573, EC 6.3.2.10). Catalysed by UDP-N-acetylmuramoyl-tripeptide--D-alanyl-D-alanine ligase: PA27867_1579.
* UDPMurNAc(oyl-L-Ala-D-gamma-Glu-L-Lys-D-Ala-D-Ala) <=> MurAc(oyl-L-Ala-D-gamma-Glu-L-Lys-D-Ala-D-Ala)-diphospho-undecaprenol. UDPMurNAc(oyl-L-Ala-D-gamma-Glu-L-Lys-D-Ala-D-Ala) + di-trans,poly-cis-Undecaprenyl phosphate <=> UMP + MurAc(oyl-L-Ala-D-gamma-Glu-L-Lys-D-Ala-D-Ala)-diphospho-undecaprenol (R05629, EC 2.7.8.13). Catalysed by phospho-N-acetylmuramoyl-pentapeptide-transferase: PA27867_1580.
* MurAc(oyl-L-Ala-D-gamma-Glu-L-Lys-D-Ala-D-Ala)-diphospho-undecaprenol <=> Undecaprenyl-diphospho-N-acetylmuramoyl-(N-acetylglucosamine)-L-alanyl-gamma-D-glutamyl-L-lysyl-D-alanyl-D-alanine. MurAc(oyl-L-Ala-D-gamma-Glu-L-Lys-D-Ala-D-Ala)-diphospho-undecaprenol + UDP-N-acetyl-alpha-D-glucosamine <=> Undecaprenyl-diphospho-N-acetylmuramoyl-(N-acetylglucosamine)-L-alanyl-gamma-D-glutamyl-L-lysyl-D-alanyl-D-alanine + UDP (R05662, EC 2.4.1.227). Catalysed by UDP-N-acetylglucosamine--N-acetylmuramyl-(pentapeptide) pyrophosphoryl-undecaprenol N-acetylglucosamine transferase: PA27867_1583.
* Undecaprenyl-diphospho-N-acetylmuramoyl-(N-acetylglucosamine)-L-alanyl-gamma-D-glutamyl-L-lysyl-D-alanyl-D-alanine <=> Undecaprenyl-diphospho-N-acetylmuramoyl-(N-acetylglucosamine)-L-alanyl-D-isoglutaminyl-L-lysyl-D-alanyl-D-alanine. ATP + Undecaprenyl-diphospho-N-acetylmuramoyl-(N-acetylglucosamine)-L-alanyl-gamma-D-glutamyl-L-lysyl-D-alanyl-D-alanine + Ammonia <=> ADP + Orthophosphate + Undecaprenyl-diphospho-N-acetylmuramoyl-(N-acetylglucosamine)-L-alanyl-D-isoglutaminyl-L-lysyl-D-alanyl-D-alanine (R05030, EC 6.3.5.13). Catalysed by lipid II isoglutaminyl synthase (glutamine-hydrolysing): PA27867_1707.
* XTP <=> Xanthosine 5'-phosphate. XTP + H2O <=> Xanthosine 5'-phosphate + Diphosphate (R02720, EC 3.6.1.66). Catalysed by XTP/dITP diphosphohydrolase: PA27867_0940.
* Pantetheine <=> Pantetheine 4'-phosphate. ATP + Pantetheine <=> ADP + Pantetheine 4'-phosphate (R02971, EC 2.7.1.33). Catalysed by type I pantothenate kinase: PA27867_2917.
* 3-Mercaptolactate <=> Mercaptopyruvate. 3-Mercaptolactate + NAD+ <=> Mercaptopyruvate + NADH + H+ (R03104, EC 1.1.1.27). Catalysed by L-lactate dehydrogenase: PA27867_1980.
* UDP-N-acetylmuramoyl-L-alanine <=> UDP-N-acetylmuramate. ATP + UDP-N-acetylmuramate + L-Alanine <=> ADP + Orthophosphate + UDP-N-acetylmuramoyl-L-alanine (R03193, EC 6.3.2.8). Catalysed by UDP-N-acetylmuramate--alanine ligase: PA27867_1584.
* O-Acetyl-L-homoserine <=> L-Cystathionine. O-Acetyl-L-homoserine + L-Cysteine <=> L-Cystathionine + Acetate (R03217, EC 2.5.1.48). Catalysed by cystathionine gamma-synthase: PA27867_0340.
* 2-Carboxy-2,5-dihydro-5-oxofuran-2-acetate <=> 2-Oxo-2,3-dihydrofuran-5-acetate. 2-Carboxy-2,5-dihydro-5-oxofuran-2-acetate <=> 2-Oxo-2,3-dihydrofuran-5-acetate + CO2 (R03470, EC 4.1.1.44). Catalysed by 4-carboxymuconolactone decarboxylase: PA27867_1487.
* Carbamate <=> Carbamoyl phosphate. ATP + Carbamate <=> ADP + Carbamoyl phosphate (R01395, EC 6.3.5.5). Catalysed by carbamoyl-phosphate synthase large subunit: PA27867_1847; carbamoyl-phosphate synthase small subunit: PA27867_1848.
* D-Allose 6-phosphate <=> D-Allulose 6-phosphate (R09030, EC 5.3.1.6). Catalysed by ribose 5-phosphate isomerase B: PA27867_1986.
* L-Selenocysteine <=> L-Alanine + Hydrogen selenide. L-Selenocysteine + Reduced acceptor <=> Hydrogen selenide + L-Alanine + Acceptor (R03599, EC 4.4.1.16). Catalysed by cysteine desulfurase / selenocysteine lyase: PA27867_1489.
* Aminoacetone <=> Methylglyoxal. Aminoacetone + H2O + Oxygen <=> Methylglyoxal + Ammonia + Hydrogen peroxide (R02529, EC 1.4.3.21). Catalysed by primary-amine oxidase: PA27867_1452, PA27867_3477.
* Phylloquinone <=> Phylloquinol. Phylloquinone + NADH + H+ <=> Phylloquinol + NAD+ (R03816, EC 1.6.5.2). Catalysed by NAD(P)H dehydrogenase (quinone): PA27867_0201, PA27867_2283, PA27867_2529.
* Glutaminyl-tRNA <=> L-Glutamyl-tRNA(Gln). Glutaminyl-tRNA + L-Glutamate + Orthophosphate + ADP <=> L-Glutamyl-tRNA(Gln) + L-Glutamine + ATP + H2O (R03905, EC 6.3.5.7). Catalysed by aspartyl-tRNA(Asn)/glutamyl-tRNA(Gln) amidotransferase subunit C: PA27867_2027.
* alpha-D-Galactosyl-(1->4)-beta-D-galactosyl-(1->4)-beta-D-glucosyl-(1<->1)-ceramide <=> Lactosylceramide. alpha-D-Galactosyl-(1->4)-beta-D-galactosyl-(1->4)-beta-D-glucosyl-(1<->1)-ceramide + H2O <=> D-Galactose + Lactosylceramide (R03618, EC 3.2.1.22). Catalysed by alpha-galactosidase: PA27867_2680, PA27867_3367, PA27867_3385.
* Phenylpropanoate <=> cis-3-(Carboxy-ethyl)-3,5-cyclo-hexadiene-1,2-diol. Phenylpropanoate + Oxygen + NADH + H+ <=> cis-3-(Carboxy-ethyl)-3,5-cyclo-hexadiene-1,2-diol + NAD+ (R06782, EC 1.14.12.19). Catalysed by 3-phenylpropionate/trans-cinnamate dioxygenase ferredoxin reductase component: PA27867_2785; 3-phenylpropionate/trans-cinnamate dioxygenase ferredoxin component: PA27867_1796, PA27867_2171.
* L-Selenocysteine <=> L-Selenocystathionine. O-Phosphorylhomoserine + L-Selenocysteine <=> L-Selenocystathionine + Orthophosphate (R04944, EC 2.5.1.48). Catalysed by cystathionine gamma-synthase: PA27867_0340.
* L-Selenocystathionine <=> Selenohomocysteine. L-Selenocystathionine + H2O <=> Selenohomocysteine + Ammonia + Pyruvate (R04941, EC 4.4.1.13). Catalysed by cysteine-S-conjugate beta-lyase: PA27867_2209.
* Selenohomocysteine <=> L-Selenomethionine. Selenohomocysteine + 5-Methyltetrahydropteroyltri-L-glutamate <=> L-Selenomethionine + Tetrahydropteroyltri-L-glutamate (R09365, EC 2.1.1.14). Catalysed by 5-methyltetrahydropteroyltriglutamate--homocysteine methyltransferase: PA27867_1157, PA27867_2214.
* L-Selenomethionine <=> Selenomethionyl-tRNA(Met). ATP + L-Selenomethionine + tRNA(Met) <=> AMP + Diphosphate + Selenomethionyl-tRNA(Met) (R04773, EC 6.1.1.10). Catalysed by methionyl-tRNA synthetase: PA27867_2399.
* L-Selenocysteine <=> L-Selenocystathionine. O-Succinyl-L-homoserine + L-Selenocysteine <=> L-Selenocystathionine + Succinate (R04946, EC 2.5.1.48). Catalysed by cystathionine gamma-synthase: PA27867_0340.
* trans-3-Chloroallyl aldehyde <=> trans-3-Chloro-2-propene-1-ol. trans-3-Chloro-2-propene-1-ol + NAD+ <=> trans-3-Chloroallyl aldehyde + NADH + H+ (R05233, EC 1.1.1.1). Catalysed by acetaldehyde dehydrogenase / alcohol dehydrogenase: PA27867_0904; alcohol dehydrogenase, propanol-preferring: PA27867_0117, PA27867_3424.
* cis-3-Chloroallyl aldehyde <=> cis-3-Chloro-2-propene-1-ol. cis-3-Chloro-2-propene-1-ol + NAD+ <=> cis-3-Chloroallyl aldehyde + NADH + H+ (R05234, EC 1.1.1.1). Catalysed by acetaldehyde dehydrogenase / alcohol dehydrogenase: PA27867_0904; alcohol dehydrogenase, propanol-preferring: PA27867_0117, PA27867_3424.
* cis-2-Chloro-4-carboxymethylenebut-2-en-1,4-olide <=> 2-Chloromaleylacetate. cis-2-Chloro-4-carboxymethylenebut-2-en-1,4-olide + H2O <=> 2-Chloromaleylacetate (R05511, EC 3.1.1.45). Catalysed by carboxymethylenebutenolidase: PA27867_3061.
* 4-Chlorocatechol <=> 5-Chloro-2-hydroxymuconic semialdehyde. 4-Chlorocatechol + Oxygen <=> 5-Chloro-2-hydroxymuconic semialdehyde (R05406, EC 1.13.11.2). Catalysed by catechol 2,3-dioxygenase: PA27867_3221, PA27867_3465.
* L-Allothreonine <=> Glycine. L-Allothreonine <=> Glycine + Acetaldehyde (R06171, EC 4.1.2.48). Catalysed by threonine aldolase: PA27867_3454.
* (R)-Lipoate <=> Lipoyl-AMP. ATP + (R)-Lipoate <=> Diphosphate + Lipoyl-AMP (R07770, EC 6.3.1.20). Catalysed by lipoate---protein ligase: PA27867_0174.
* 4-Fluoromuconolactone <=> 2-Maleylacetate. 4-Fluoromuconolactone + H2O <=> 2-Maleylacetate + Hydrofluoric acid (R08121, EC 3.1.1.45). Catalysed by carboxymethylenebutenolidase: PA27867_3061.
* Linamarin <=> Acetone cyanohydrin. Linamarin + H2O <=> Acetone cyanohydrin + beta-D-Glucose (R10040, EC 3.2.1.21). Catalysed by beta-glucosidase: PA27867_0548, PA27867_2601; beta-glucosidase: PA27867_0405, PA27867_2291, PA27867_2352.
* Propan-2-ol <=> Acetone. Propan-2-ol + NAD+ <=> Acetone + NADH + H+ (R10703, EC 1.1.1.-). Catalysed by alcohol dehydrogenase: PA27867_2247.
* (S)-2-Aminobutanoate <=> 2-Oxobutanoate. (S)-2-Aminobutanoate + 2-Oxoglutarate <=> 2-Oxobutanoate + L-Glutamate (R10991, EC 2.6.1.42). Catalysed by branched-chain amino acid aminotransferase: PA27867_2240.
* (R)-Lipoate <=> Enzyme N6-(lipoyl)lysine. ATP + (R)-Lipoate + [Lipoyl-carrier protein]-L-lysine <=> Protein N6-(lipoyl)lysine + AMP + Diphosphate (R11143, EC 6.3.1.20). Catalysed by lipoate---protein ligase: PA27867_0174.
* Isomaltose <=> D-Glucose. Isomaltose + H2O <=> alpha-D-Glucose + D-Glucose (R01718, EC 3.2.1.10). Catalysed by oligo-1,6-glucosidase: PA27867_1117.
* (R)-Lipoate <=> Lipoylprotein. ATP + (R)-Lipoate + Glycine cleavage system H <=> Lipoylprotein + AMP + Diphosphate (R12433, EC 6.3.1.20). Catalysed by lipoate---protein ligase: PA27867_0174.
* Dihydrolipoate <=> Dihydrolipoyl-AMP. ATP + Dihydrolipoate <=> Dihydrolipoyl-AMP + Diphosphate (R12434). Catalysed by lipoate---protein ligase: PA27867_0174.
* Daidzin <=> Daidzein. Daidzin + H2O <=> Daidzein + beta-D-Glucose (R13051, EC 3.2.1.21). Catalysed by beta-glucosidase: PA27867_0548, PA27867_2601; beta-glucosidase: PA27867_0405, PA27867_2291, PA27867_2352.
* Acyl-[acyl-carrier protein] + Malonyl-[acyl-carrier protein] <=> 3-Oxoacyl-[acyl-carrier protein] + CO2 + Acyl-carrier protein (R02768, EC 2.3.1.179). Catalysed by 3-oxoacyl-[acyl-carrier-protein] synthase II: PA27867_0937, PA27867_1671.

Other genes on the map
* PA27867_0828: ATP synthase F0F1 subunit alpha [K02111; EC 7.1.2.2, 7.2.2.1]
* PA27867_0830: ATP F0F1 synthase subunit beta [K02112; EC 7.1.2.2, 7.2.2.1]
* PA27867_0827: ATP synthase F0F1 subunit delta [K02113]
* PA27867_0831: ATP synthase F0F1 subunit epsilon [K02114]
* PA27867_0829: ATP synthase F0F1 subunit gamma [K02115]
* PA27867_3097: multidrug transporter [K02564; EC 3.5.99.6]
* PA27867_3115: Glucosamine-6-phosphate deaminase [K02564; EC 3.5.99.6]
* PA27867_1577: Peptidoglycan glycosyltransferase [K03587; EC 3.4.16.4]
* PA27867_0902: dehydrogenase [K03885; EC 1.6.5.9]
* PA27867_2357: Pyridine nucleotide-disulfide oxidoreductase [K03885; EC 1.6.5.9]
* PA27867_1723: cystathionine beta-lyase [K03889; EC 7.1.1.8]
* PA27867_0020: Cell division protein FtsI [K05364]
* PA27867_1776: D-alanyl-D-alanine endopeptidase [K07258; EC 3.4.16.4]
* PA27867_2011: hypothetical protein [K07258; EC 3.4.16.4]
* PA27867_0530: D-alanyl-D-alanine carboxypeptidase [K07259; EC 3.4.16.4, 3.4.21.-]
* PA27867_0185: D-alanyl-D-alanine carboxypeptidase [K07260; EC 3.4.17.14]
* PA27867_3640: D-alanyl-D-alanine carboxypeptidase [K07260; EC 3.4.17.14]
* PA27867_0661: hypothetical protein [K14340; EC 2.4.1.-]
* PA27867_0911: hypothetical protein [K14340; EC 2.4.1.-]
* PA27867_3866: hypothetical protein [K14340; EC 2.4.1.-]
* PA27867_1719: Cytochrome c oxidase polypeptide 4 [K27109; EC 7.1.1.9]
* PA27867_2476: Cytochrome c oxidase polypeptide 4 [K27109; EC 7.1.1.9]
* PA27867_0161: lactate dehydrogenase [K29125; EC 1.1.5.15]

Name of this pathway: Metabolic pathways - Cryobacterium arcticum
KEGG pathway cart01100

Modules complete in this genome
* Valine/isoleucine biosynthesis, pyruvate => valine / 2-oxobutanoate => isoleucine (M00019)
* Serine biosynthesis, glycerate-3P => serine (M00020)
* Cysteine biosynthesis, serine => cysteine (M00021)
* Shikimate pathway, phosphoenolpyruvate + erythrose-4P => chorismate (M00022)
* GABA (gamma-Aminobutyrate) shunt (M00027)
* Riboflavin biosynthesis, plants and bacteria, GTP => riboflavin/FMN/FAD (M00125)
* C10-C20 isoprenoid biosynthesis, bacteria (M00364)
* C10-C20 isoprenoid biosynthesis, archaea (M00365)
* Histidine biosynthesis, PRPP => histidine (M00026)
* Ornithine biosynthesis, glutamate => ornithine (M00028)
* De novo purine biosynthesis, PRPP + glutamine => IMP (M00048)
* Adenine ribonucleotide biosynthesis, IMP => ADP,ATP (M00049)
* Guanine ribonucleotide biosynthesis, IMP => GDP,GTP (M00050)
* Pyrimidine ribonucleotide biosynthesis, UMP => UDP/UTP,CDP/CTP (M00052)
* Deoxyribonucleotide biosynthesis, ADP/GDP/CDP/UDP => dATP/dGTP/dCTP/dUTP (M00053)
* beta-Oxidation, acyl-CoA synthesis (M00086)
* Formaldehyde assimilation, ribulose monophosphate pathway (M00345)
* Succinate dehydrogenase, prokaryotes (M00149)
* Citrate cycle, first carbon oxidation, oxaloacetate => 2-oxoglutarate (M00010)
* Citrate cycle, second carbon oxidation, 2-oxoglutarate => oxaloacetate (M00011)
* Glyoxylate cycle (M00012)
* Glycolysis, core module involving three-carbon compounds (M00002)
* Gluconeogenesis, oxaloacetate => fructose-6P (M00003)
* Pentose phosphate pathway (Pentose phosphate cycle) (M00004)
* PRPP biosynthesis, ribose-5P => PRPP (M00005)
* Pentose phosphate pathway, oxidative phase, glucose-6P => ribulose-5P (M00006)
* Glycolysis (Embden-Meyerhof pathway), glucose => pyruvate (M00001)
* NAD biosynthesis, aspartate => quinolinate => NAD (M00115)
* Pantothenate biosynthesis, valine/L-aspartate => pantothenate (M00119)
* Pentose phosphate pathway, non-oxidative phase, fructose-6P => ribose-5P (M00007)
* Citrate cycle (TCA cycle, Krebs cycle) (M00009)
* Proline biosynthesis, glutamate => proline (M00015)
* Lysine biosynthesis, succinyl-DAP pathway, aspartate => lysine (M00016)
* Methionine biosynthesis, aspartate => homoserine => methionine (M00017)
* Threonine biosynthesis, aspartate => homoserine => threonine (M00018)
* Coenzyme A biosynthesis, pantothenate => CoA (M00120)
* C5 isoprenoid biosynthesis, non-mevalonate pathway (M00096)
* Cytochrome bc1 complex respiratory unit (M00151)
* UDP-Glc biosynthesis, Glc => UDP-Glc (M00549)
* Glycine cleavage system (M00621)
* Galactose degradation, Leloir pathway, galactose => alpha-D-glucose-1P (M00632)
* UDP-Gal biosynthesis, Gal => UDP-Gal (M00554)
* Dissimilatory nitrate reduction, nitrate => ammonia (M00530)
* Isoleucine biosynthesis, threonine => 2-oxobutanoate => isoleucine (M00570)
* F-type ATPase, prokaryotes and chloroplasts (M00157)
* Phosphate acetyltransferase-acetate kinase pathway, acetyl-CoA => acetate (M00579)
* Leucine biosynthesis, 2-oxoisovalerate => 2-oxoisocaproate (M00432)
* Pyruvate oxidation, pyruvate => acetyl-CoA (M00307)
* Arginine biosynthesis, ornithine => arginine (M00844)
* dTDP-L-Rha biosynthesis, Glc-1P => dTDP-L-Rha (M00793)
* Lipoic acid biosynthesis, plants and bacteria, octanoyl-ACP => dihydrolipoyl-E2/H (M00881)
* Pyrimidine deoxyribonucleotide biosynthesis, UDP => dTTP (M00938)
* Proline degradation, proline => glutamate (M00970)
* UDP-GlcNAc biosynthesis, prokaryotes, Fru-6P => UDP-GlcNAc (M00909)
* Pyridoxal phosphate biosynthesis, R5P + glyceraldehyde-3P + glutamine => pyridoxal-P (M00916)
* UDP-MurNAc biosynthesis, Fru-6P => UDP-MurNAc (M00995)
* GDP-L-Fuc biosynthesis, GDP-Man => GDP-L-Fuc (M01016)
* Ornithine-ammonia cycle (M00978)
* Galactofuranan biosynthesis, decaprenyl phosphate + UDP-GlcNAc (+ dTDP-Rha/UDP-Galf) => GL-5 (M00888)
* UDP-Galf biosynthesis, UDP-Glc => UDP-Galf (M01004)
* Methylcitrate cycle (M00982)
* GDP-Man biosynthesis, Fru-6P => GDP-Man (M01000)

Related pathways
* Glycolysis / Gluconeogenesis; Citrate cycle (TCA cycle); Pentose phosphate pathway; Pentose and glucuronate interconversions; Fructose and mannose metabolism; Galactose metabolism; Ascorbate and aldarate metabolism; Fatty acid biosynthesis; Fatty acid degradation; Secondary bile acid biosynthesis; Ubiquinone and other terpenoid-quinone biosynthesis; Oxidative phosphorylation; Arginine biosynthesis; Purine metabolism; Pyrimidine metabolism; Alanine, aspartate and glutamate metabolism; Glycine, serine and threonine metabolism; Monobactam biosynthesis; Cysteine and methionine metabolism; Valine, leucine and isoleucine degradation; Valine, leucine and isoleucine biosynthesis; Lysine biosynthesis; Lysine degradation; Penicillin and cephalosporin biosynthesis; Arginine and proline metabolism; Carbapenem biosynthesis; Histidine metabolism; Tyrosine metabolism; Phenylalanine metabolism; Chlorocyclohexane and chlorobenzene degradation; Benzoate degradation; Fluorobenzoate degradation; Tryptophan metabolism; Phenylalanine, tyrosine and tryptophan biosynthesis; Novobiocin biosynthesis; beta-Alanine metabolism; Taurine and hypotaurine metabolism; Selenocompound metabolism; Cyanoamino acid metabolism; D-Amino acid metabolism; Glutathione metabolism; Starch and sucrose metabolism; Other glycan degradation; Other types of O-glycan biosynthesis; Mannose type O-glycan biosynthesis; Amino sugar and nucleotide sugar metabolism; Streptomycin biosynthesis; Polyketide sugar unit biosynthesis; Acarbose and validamycin biosynthesis; O-Antigen nucleotide sugar biosynthesis; O-Antigen repeat unit biosynthesis; Exopolysaccharide biosynthesis; Peptidoglycan biosynthesis; Teichoic acid biosynthesis; Glycerolipid metabolism; Inositol phosphate metabolism; Glycerophospholipid metabolism; alpha-Linolenic acid metabolism; Sphingolipid metabolism; Pyruvate metabolism; Xylene degradation; Toluene degradation; Chloroalkane and chloroalkene degradation; Naphthalene degradation; Aminobenzoate degradation; Glyoxylate and dicarboxylate metabolism; Nitrotoluene degradation; Propanoate metabolism; Styrene degradation; Butanoate metabolism; C5-Branched dibasic acid metabolism; One carbon pool by folate; Methane metabolism; Carbon fixation by Calvin cycle; Other carbon fixation pathways; Thiamine metabolism; Riboflavin metabolism; Vitamin B6 metabolism; Nicotinate and nicotinamide metabolism; Pantothenate and CoA biosynthesis; Biotin metabolism; Lipoic acid metabolism; Folate biosynthesis; Atrazine degradation; Porphyrin metabolism; Terpenoid backbone biosynthesis; Carotenoid biosynthesis; Pinene, camphor and geraniol degradation; Nitrogen metabolism; Sulfur metabolism; Degradation of flavonoids; Biosynthesis of various plant secondary metabolites; Biosynthesis of unsaturated fatty acids
